beta-Alanine metabolism in an organism or community that the file does not name
Subsystem of gapfilled_cpd11462_c0 (C-CoMP-STC/GEM-mit1002), a genome-scale metabolic model of an organism or community that the file does not name. It holds 5 reactions and 4 genes.
The model file names no subsystems; reactions are grouped by the subsystem or pathway that their identifiers have in BiGG, VMH, KEGG or MetaCyc, so a group may be only a fragment of its pathway.

- NAD + CoA + 3-Oxopropanoate <-> NADH + CO2 + Acetyl-CoA in the cytosol. 3-Oxopropanoate:NAD+ oxidoreductase (decarboxylating, CoA-acetylating) (EC 1.2.1.18, 1.2.1.27), encoded by 3217.
- NADH + 2 H+ + beta-Alanine <-> H2O + NAD + 3-Aminopropanal in the cytosol. 3-aminopropanal:NAD+ oxidoreductase (EC 1.2.1.-, 1.2.1.19, 1.2.1.3), encoded by 517 or 3212.
- ATP + beta-Alanine + Pantoate -> PPi + AMP + 2 H+ + PAN in the cytosol. (R)-Pantoate:beta-alanine ligase (AMP-forming) (EC 6.3.2.1), encoded by 3574.
- 2-Oxoglutarate + beta-Alanine <-> L-Glutamate + 3-Oxopropanoate in the cytosol. beta-alanine:2-oxoglutarate aminotransferase (EC 2.6.1.19, 2.6.1.55), no gene assigned.
- L-Alanine + 3-Oxopropanoate <-> Pyruvate + beta-Alanine in the cytosol. L-Alanine:3-oxopropanoate aminotransferase (EC 2.6.1.18), no gene assigned.

Genes: 3217, 517, 3212, 3574